Nucleotide salvage pathway in Escherichia coli STEC 94C
Subsystem of AGORA2 Escherichia coli STEC 94C, a genome-scale metabolic model of Escherichia coli STEC 94C, version 2.01. It holds 4 reactions and 4 genes.

1. Adenine Phosphoribosyltransferase, EC 2.4.2.7, 2.4.2.8
   Adenine + 5-Phospho-alpha-D-ribose 1-diphosphate => AMP + Diphosphate  (cytosol)
   Genes: BC19_RS02520

2. Guanine Phosphoribosyltransferase, EC 2.4.2.22, 2.4.2.7, 2.4.2.8
   Guanine + 5-Phospho-alpha-D-ribose 1-diphosphate => GMP + Diphosphate  (cytosol)
   Genes: BC19_RS00720 or BC19_RS01490

3. Hypoxanthine Phosphoribosyltransferase (Hypoxanthine), EC 2.4.2.8
   Hypoxanthine + 5-Phospho-alpha-D-ribose 1-diphosphate => IMP + Diphosphate  (cytosol)
   Genes: BC19_RS00720

4. uracil phosphoribosyltransferase, EC 2.4.2.9
   5-Phospho-alpha-D-ribose 1-diphosphate + uracil => Diphosphate + UMP  (cytosol)
   Genes: unknown gene and BC19_RS14465